# Viral life cycle - HIV-1 - Haloplanus rubicundus CBA1113
KEGG pathway haj03250
Organism: Haloplanus rubicundus CBA1113 (Prokaryotes > Archaea > Methanobacteriota > Haloplanus)
Projected from a reference pathway through KEGG orthologs, so not all of it need apply to this organism.
Class: Genetic Information Processing > Information processing in viruses

[Genes]
* DU500_16955: peptidylprolyl isomerase [K03767; EC 5.2.1.8]
* DU500_03945: DNA-directed RNA polymerase subunit E'' [K15171]
* DU500_09730: transcription elongation factor Spt5 [K15172]
